Psychrobacter_sp__A1_bc48__testmultiplegenomes_RAST_fbamodel_SEED_model (TheMEMOLab/SalmonMicrobialGenomeAtlas_SMGA): Reactions with no subsystem (part 2 of 3)
Organism: Psychrobacter sp.
316 reactions and 219 genes.

113. isoheptadecanoyl-CDPdiacylglycerol:sn-glycerol-3-phosphate 3-phosphatidyltransferase, EC 2.7.8.5
   Glycerol-3-phosphate + CDP-1,2-diisoheptadecanoylglycerol ⇌ CMP + Diisoheptadecanoylphosphatidylglycerophosphate  (cytosol_0)
   Genes: Psychrobacter_sp._A1_bc48__testmultiplegenomes.RAST.CDS.497

114. isoheptadecanoyl-Phosphatidylglycerophosphate phosphohydrolase, EC 3.1.3.27
   H2O + Diisoheptadecanoylphosphatidylglycerophosphate → Phosphate + H+ + Diisoheptadecanoylphosphatidylglycerol  (cytosol_0)
   Genes: Psychrobacter_sp._A1_bc48__testmultiplegenomes.RAST.CDS.89

115. glycerol-3-phosphate acyltransferase (C16:0), EC 2.3.1.15
   2 H+ + Glycerol-3-phosphate + Palmitoyl-ACP → ACP + 1-hexadecanoyl-sn-glycerol 3-phosphate  (cytosol_0)
   Genes: Psychrobacter_sp._A1_bc48__testmultiplegenomes.RAST.CDS.416 or Psychrobacter_sp._A1_bc48__testmultiplegenomes.RAST.CDS.877

116. Lysophospholipase L1 (2-acylglycerophosphotidate, n-C16:1) (periplasm), EC 3.1.1.5
   H2O + 1-hexadec-9-enoyl-sn-glycerol 3-phosphate ⇌ 2 H+ + Glycerol-3-phosphate + hexadecenoate  (cytosol_0)
   Genes: Psychrobacter_sp._A1_bc48__testmultiplegenomes.RAST.CDS.2338 or Psychrobacter_sp._A1_bc48__testmultiplegenomes.RAST.CDS.2480

117. isotetradecanoyl-CDPdiacylglycerol:sn-glycerol-3-phosphate 3-phosphatidyltransferase, EC 2.7.8.5
   Glycerol-3-phosphate + CDP-1,2-diisotetradecanoylglycerol ⇌ CMP + Diisotetradecanoylphosphatidylglycerophosphate  (cytosol_0)
   Genes: Psychrobacter_sp._A1_bc48__testmultiplegenomes.RAST.CDS.497

118. isotetradecanoyl-Phosphatidylglycerophosphate phosphohydrolase, EC 3.1.3.27
   H2O + Diisotetradecanoylphosphatidylglycerophosphate → Phosphate + H+ + Diisotetradecanoylphosphatidylglycerol  (cytosol_0)
   Genes: Psychrobacter_sp._A1_bc48__testmultiplegenomes.RAST.CDS.89

119. Phosphatidylglycerol synthase (n-C12:0), EC 2.7.8.5
   Glycerol-3-phosphate + CDP-1,2-didodecanoylglycerol ⇌ CMP + Phosphatidylglycerophosphate didodecanoyl  (cytosol_0)
   Genes: Psychrobacter_sp._A1_bc48__testmultiplegenomes.RAST.CDS.497

120. phosphatidylglycerol phosphate phosphatase (n-C14:0), EC 3.1.3.27
   H2O + Phosphatidylglycerophosphate didodecanoyl → Phosphate + H+ + Phosphatidylglycerol didodecanoyl  (cytosol_0)
   Genes: Psychrobacter_sp._A1_bc48__testmultiplegenomes.RAST.CDS.89

121. Phosphatidylglycerol synthase (n-C16:1), EC 2.7.8.5
   Glycerol-3-phosphate + CDP-1,2-dihexadec-9-enoylglycerol ⇌ CMP + Phosphatidylglycerophosphate dihexadec-9-enoyl  (cytosol_0)
   Genes: Psychrobacter_sp._A1_bc48__testmultiplegenomes.RAST.CDS.497

122. phosphatidylglycerol phosphate phosphatase (n-C16:1), EC 3.1.3.27
   H2O + Phosphatidylglycerophosphate dihexadec-9-enoyl → Phosphate + H+ + Phosphatidylglycerol dihexadec-9-enoyl  (cytosol_0)
   Genes: Psychrobacter_sp._A1_bc48__testmultiplegenomes.RAST.CDS.89

123. Lysophospholipase L1 (2-acylglycerophosphoglycerol, n-C16:1) (periplasm), EC 3.1.1.5
   H2O + 1-Acyl-sn-glycero-3-phosphoglycerol hexadec-9-enoyl ⇌ H+ + Glycerophosphoglycerol + hexadecenoate  (cytosol_0)
   Genes: Psychrobacter_sp._A1_bc48__testmultiplegenomes.RAST.CDS.2338 or Psychrobacter_sp._A1_bc48__testmultiplegenomes.RAST.CDS.2480

124. Glycerophosphodiester phosphodiesterase (Glycerophosphoglycerol), EC 3.1.4.46
   H2O + Glycerophosphoglycerol → H+ + Glycerol-3-phosphate + Glycerol  (cytosol_0)
   Genes: Psychrobacter_sp._A1_bc48__testmultiplegenomes.RAST.CDS.2367 or Psychrobacter_sp._A1_bc48__testmultiplegenomes.RAST.CDS.1507 or Psychrobacter_sp._A1_bc48__testmultiplegenomes.RAST.CDS.1058

125. Lysophospholipase L2 (2-acylglycerophosphoglycerol, n-C12:0), EC 3.1.1.5
   H2O + 2-Acyl-sn-glycero-3-phosphoglycerol dodecanoyl ⇌ H+ + ddca + Glycerophosphoglycerol  (cytosol_0)
   Genes: Psychrobacter_sp._A1_bc48__testmultiplegenomes.RAST.CDS.2338 or Psychrobacter_sp._A1_bc48__testmultiplegenomes.RAST.CDS.2480

126. Lysophospholipase L1 (2-acylglycerophosphoethanolamine, n-C12:0) (periplasm), EC 3.1.1.5
   H2O + 1-Acyl-sn-glycero-3-phosphoethanolamine dodecanoyl ⇌ H+ + Glycerophosphoethanolamine + ddca  (cytosol_0)
   Genes: Psychrobacter_sp._A1_bc48__testmultiplegenomes.RAST.CDS.2480 or Psychrobacter_sp._A1_bc48__testmultiplegenomes.RAST.CDS.2338

127. Lysophospholipase L2 (2-acylglycerophosphoethanolamine, n-C18:1), EC 3.1.1.5
   H2O + 2-Acyl-sn-glycero-3-phosphoethanolamine octadec-11-enoyl ⇌ H+ + Glycerophosphoethanolamine + octadecenoate  (cytosol_0)
   Genes: Psychrobacter_sp._A1_bc48__testmultiplegenomes.RAST.CDS.2338 or Psychrobacter_sp._A1_bc48__testmultiplegenomes.RAST.CDS.2480

128. Lysophospholipase L2 (2-acylglycerophosphoethanolamine, n-C18:0), EC 3.1.1.5
   H2O + 2-Acyl-sn-glycero-3-phosphoethanolamine (n-C18:0) ⇌ H+ + Glycerophosphoethanolamine + ocdca  (cytosol_0)
   Genes: Psychrobacter_sp._A1_bc48__testmultiplegenomes.RAST.CDS.2338 or Psychrobacter_sp._A1_bc48__testmultiplegenomes.RAST.CDS.2480

129. Lysophospholipase L1 (2-acylglycerophosphoethanolamine, n-C14:0) (periplasm), EC 3.1.1.5
   H2O + 1-Acyl-sn-glycero-3-phosphoethanolamine tetradecanoyl ⇌ H+ + Glycerophosphoethanolamine + Myristic acid  (cytosol_0)
   Genes: Psychrobacter_sp._A1_bc48__testmultiplegenomes.RAST.CDS.2480 or Psychrobacter_sp._A1_bc48__testmultiplegenomes.RAST.CDS.2338

130. Lysophospholipase L1 (2-acylglycerophosphoethanolamine, n-C16:0) (periplasm), EC 3.1.1.5
   H2O + 1-Acyl-sn-glycero-3-phosphoethanolamine hexadecanoyl ⇌ H+ + Palmitate + Glycerophosphoethanolamine  (cytosol_0)
   Genes: Psychrobacter_sp._A1_bc48__testmultiplegenomes.RAST.CDS.2480 or Psychrobacter_sp._A1_bc48__testmultiplegenomes.RAST.CDS.2338

131. Lysophospholipase L1 (2-acylglycerophosphoglycerol, n-C16:0) (periplasm), EC 3.1.1.5
   H2O + 1-Acyl-sn-glycero-3-phosphoglycerol hexadecanoyl ⇌ H+ + Palmitate + Glycerophosphoglycerol  (cytosol_0)
   Genes: Psychrobacter_sp._A1_bc48__testmultiplegenomes.RAST.CDS.2338 or Psychrobacter_sp._A1_bc48__testmultiplegenomes.RAST.CDS.2480

132. Lysophospholipase L1 (2-acylglycerophosphoglycerol, n-C18:0) (periplasm), EC 3.1.1.5
   H2O + 1-Acyl-sn-glycero-3-phosphoglycerol octadecanoyl ⇌ H+ + ocdca + Glycerophosphoglycerol  (cytosol_0)
   Genes: Psychrobacter_sp._A1_bc48__testmultiplegenomes.RAST.CDS.2338 or Psychrobacter_sp._A1_bc48__testmultiplegenomes.RAST.CDS.2480

133. Phospholipase A1 (phosphatidate, n-C18:0) (periplasm), EC 3.1.1.32
   H2O + 1,2-dioctadecanoyl-sn-glycerol 3-phosphate ⇌ H+ + ocdca + 2-octadecanoyl-sn-glycerol 3-phosphate  (cytosol_0)
   Genes: Psychrobacter_sp._A1_bc48__testmultiplegenomes.RAST.CDS.568

134. Lysophospholipase L2 (2-acylglycerophosphoglycerol, n-C18:0), EC 3.1.1.5
   H2O + 2-Acyl-sn-glycero-3-phosphoglycerol octadecanoyl ⇌ H+ + ocdca + Glycerophosphoglycerol  (cytosol_0)
   Genes: Psychrobacter_sp._A1_bc48__testmultiplegenomes.RAST.CDS.2338 or Psychrobacter_sp._A1_bc48__testmultiplegenomes.RAST.CDS.2480

135. Lysophospholipase L1 (2-acylglycerophosphoglycerol, n-C14:1) (periplasm), EC 3.1.1.5
   H2O + 1-Acyl-sn-glycero-3-phosphoglycerol tetradec-7-enoyl ⇌ H+ + Glycerophosphoglycerol + tetradecenoate  (cytosol_0)
   Genes: Psychrobacter_sp._A1_bc48__testmultiplegenomes.RAST.CDS.2480 or Psychrobacter_sp._A1_bc48__testmultiplegenomes.RAST.CDS.2338

136. Lysophospholipase L2 (2-acylglycerophosphoglycerol, n-C14:0), EC 3.1.1.5
   H2O + 2-Acyl-sn-glycero-3-phosphoglycerol tetradecanoyl ⇌ H+ + Glycerophosphoglycerol + Myristic acid  (cytosol_0)
   Genes: Psychrobacter_sp._A1_bc48__testmultiplegenomes.RAST.CDS.2338 or Psychrobacter_sp._A1_bc48__testmultiplegenomes.RAST.CDS.2480

137. Lysophospholipase L2 (2-acylglycerophosphoglycerol, n-C18:1), EC 3.1.1.5
   H2O + 2-Acyl-sn-glycero-3-phosphoglycerol octadec-11-enoyl ⇌ H+ + Glycerophosphoglycerol + octadecenoate  (cytosol_0)
   Genes: Psychrobacter_sp._A1_bc48__testmultiplegenomes.RAST.CDS.2480 or Psychrobacter_sp._A1_bc48__testmultiplegenomes.RAST.CDS.2338

138. Lysophospholipase L1 (2-acylglycerophosphoglycerol, n-C12:0) (periplasm), EC 3.1.1.5
   H2O + 1-Acyl-sn-glycero-3-phosphoglycerol dodecanoyl ⇌ H+ + ddca + Glycerophosphoglycerol  (cytosol_0)
   Genes: Psychrobacter_sp._A1_bc48__testmultiplegenomes.RAST.CDS.2480 or Psychrobacter_sp._A1_bc48__testmultiplegenomes.RAST.CDS.2338

139. Lysophospholipase L1 (2-acylglycerophosphoglycerol, n-C14:0) (periplasm), EC 3.1.1.5
   H2O + 1-Acyl-sn-glycero-3-phosphoglycerol tetradecanoyl ⇌ H+ + Glycerophosphoglycerol + Myristic acid  (cytosol_0)
   Genes: Psychrobacter_sp._A1_bc48__testmultiplegenomes.RAST.CDS.2338 or Psychrobacter_sp._A1_bc48__testmultiplegenomes.RAST.CDS.2480

140. Lysophospholipase L1 (2-acylglycerophosphoglycerol, n-C18:1) (periplasm), EC 3.1.1.5
   H2O + 1-Acyl-sn-glycero-3-phosphoglycerol octadec-11-enoyl ⇌ H+ + Glycerophosphoglycerol + octadecenoate  (cytosol_0)
   Genes: Psychrobacter_sp._A1_bc48__testmultiplegenomes.RAST.CDS.2480 or Psychrobacter_sp._A1_bc48__testmultiplegenomes.RAST.CDS.2338

141. Lysophospholipase L2 (2-acylglycerophosphoglycerol, n-C16:1), EC 3.1.1.5
   H2O + 2-Acyl-sn-glycero-3-phosphoglycerol hexadec-9-enoyl ⇌ H+ + Glycerophosphoglycerol + hexadecenoate  (cytosol_0)
   Genes: Psychrobacter_sp._A1_bc48__testmultiplegenomes.RAST.CDS.2338 or Psychrobacter_sp._A1_bc48__testmultiplegenomes.RAST.CDS.2480

142. fatty-acid--CoA ligase (hexadecenoate), peroxisomal
   ATP + CoA + hexadecenoate → PPi + AMP + Hexadecenoyl-CoA  (cytosol_0)
   Genes: Psychrobacter_sp._A1_bc48__testmultiplegenomes.RAST.CDS.1982 or Psychrobacter_sp._A1_bc48__testmultiplegenomes.RAST.CDS.2930 or Psychrobacter_sp._A1_bc48__testmultiplegenomes.RAST.CDS.2931 or Psychrobacter_sp._A1_bc48__testmultiplegenomes.RAST.CDS.1981 or Psychrobacter_sp._A1_bc48__testmultiplegenomes.RAST.CDS.1051

143. Lysophospholipase L2 (2-acylglycerophosphoethanolamine, n-C16:1), EC 3.1.1.5
   H2O + 2-Acyl-sn-glycero-3-phosphoethanolamine hexadec-9-enoyl ⇌ H+ + Glycerophosphoethanolamine + hexadecenoate  (cytosol_0)
   Genes: Psychrobacter_sp._A1_bc48__testmultiplegenomes.RAST.CDS.2480 or Psychrobacter_sp._A1_bc48__testmultiplegenomes.RAST.CDS.2338

144. Lysophospholipase L1 (2-acylglycerophosphoethanolamine, n-C14:1) (periplasm), EC 3.1.1.5
   H2O + 1-Acyl-sn-glycero-3-phosphoethanolamine tetradec-7-enoyl ⇌ H+ + Glycerophosphoethanolamine + tetradecenoate  (cytosol_0)
   Genes: Psychrobacter_sp._A1_bc48__testmultiplegenomes.RAST.CDS.2480 or Psychrobacter_sp._A1_bc48__testmultiplegenomes.RAST.CDS.2338

145. fatty-acid--CoA ligase (octadecenoate)
   ATP + CoA + octadecenoate → PPi + AMP + Octadecenoyl-CoA  (cytosol_0)
   Genes: Psychrobacter_sp._A1_bc48__testmultiplegenomes.RAST.CDS.2930 or Psychrobacter_sp._A1_bc48__testmultiplegenomes.RAST.CDS.1982 or Psychrobacter_sp._A1_bc48__testmultiplegenomes.RAST.CDS.2931 or Psychrobacter_sp._A1_bc48__testmultiplegenomes.RAST.CDS.1051 or Psychrobacter_sp._A1_bc48__testmultiplegenomes.RAST.CDS.1981

146. DNA replication
   → DNA replication  (cytosol_0)
   Genes: (Psychrobacter_sp._A1_bc48__testmultiplegenomes.RAST.CDS.1945 or Psychrobacter_sp._A1_bc48__testmultiplegenomes.RAST.CDS.2203) or (Psychrobacter_sp._A1_bc48__testmultiplegenomes.RAST.CDS.670 and Psychrobacter_sp._A1_bc48__testmultiplegenomes.RAST.CDS.204 and Psychrobacter_sp._A1_bc48__testmultiplegenomes.RAST.CDS.2478 and Psychrobacter_sp._A1_bc48__testmultiplegenomes.RAST.CDS.1949 and Psychrobacter_sp._A1_bc48__testmultiplegenomes.RAST.CDS.1170 and Psychrobacter_sp._A1_bc48__testmultiplegenomes.RAST.CDS.1171 and Psychrobacter_sp._A1_bc48__testmultiplegenomes.RAST.CDS.2136 and Psychrobacter_sp._A1_bc48__testmultiplegenomes.RAST.CDS.932 and Psychrobacter_sp._A1_bc48__testmultiplegenomes.RAST.CDS.2747 and Psychrobacter_sp._A1_bc48__testmultiplegenomes.RAST.CDS.2619 and Psychrobacter_sp._A1_bc48__testmultiplegenomes.RAST.CDS.1694 and Psychrobacter_sp._A1_bc48__testmultiplegenomes.RAST.CDS.2688 and Psychrobacter_sp._A1_bc48__testmultiplegenomes.RAST.CDS.207 and Psychrobacter_sp._A1_bc48__testmultiplegenomes.RAST.CDS.205) or Psychrobacter_sp._A1_bc48__testmultiplegenomes.RAST.CDS.273 or Psychrobacter_sp._A1_bc48__testmultiplegenomes.RAST.CDS.2068

147. aminopeptidase, EC 3.4.13.18
   H2O + gly-asp-L ⇌ Glycine + L-Aspartate  (cytosol_0)
   Genes: Psychrobacter_sp._A1_bc48__testmultiplegenomes.RAST.CDS.778 or Psychrobacter_sp._A1_bc48__testmultiplegenomes.RAST.CDS.1547 or Psychrobacter_sp._A1_bc48__testmultiplegenomes.RAST.CDS.274

148. Gly-Phe aminopeptidase, EC 3.4.11.2
   H2O + Gly-Phe ⇌ Glycine + L-Phenylalanine  (cytosol_0)
   Genes: Psychrobacter_sp._A1_bc48__testmultiplegenomes.RAST.CDS.778 or Psychrobacter_sp._A1_bc48__testmultiplegenomes.RAST.CDS.1547 or Psychrobacter_sp._A1_bc48__testmultiplegenomes.RAST.CDS.274

149. aminopeptidase, EC 3.4.13.18
   H2O + L-alanylglycine ⇌ Glycine + L-Alanine  (cytosol_0)
   Genes: Psychrobacter_sp._A1_bc48__testmultiplegenomes.RAST.CDS.778 or Psychrobacter_sp._A1_bc48__testmultiplegenomes.RAST.CDS.1547 or Psychrobacter_sp._A1_bc48__testmultiplegenomes.RAST.CDS.274

150. Gly-Try aminopeptidase, EC 3.4.11.2
   H2O + Gly-Tyr ⇌ Glycine + L-Tyrosine  (cytosol_0)
   Genes: Psychrobacter_sp._A1_bc48__testmultiplegenomes.RAST.CDS.778 or Psychrobacter_sp._A1_bc48__testmultiplegenomes.RAST.CDS.1547 or Psychrobacter_sp._A1_bc48__testmultiplegenomes.RAST.CDS.274

151. aminopeptidase, EC 3.4.13.18
   H2O + Gly-Gln ⇌ Glycine + L-Glutamine  (cytosol_0)
   Genes: Psychrobacter_sp._A1_bc48__testmultiplegenomes.RAST.CDS.778 or Psychrobacter_sp._A1_bc48__testmultiplegenomes.RAST.CDS.1547 or Psychrobacter_sp._A1_bc48__testmultiplegenomes.RAST.CDS.274

152. Gly-Cys aminopeptidase, EC 3.4.11.2
   H2O + Gly-Cys ⇌ Glycine + L-Cysteine  (cytosol_0)
   Genes: Psychrobacter_sp._A1_bc48__testmultiplegenomes.RAST.CDS.778 or Psychrobacter_sp._A1_bc48__testmultiplegenomes.RAST.CDS.1547 or Psychrobacter_sp._A1_bc48__testmultiplegenomes.RAST.CDS.274

153. methionyl aminopeptidase
   H2O + gly-glu-L ⇌ L-Glutamate + Glycine  (cytosol_0)
   Genes: Psychrobacter_sp._A1_bc48__testmultiplegenomes.RAST.CDS.778 or Psychrobacter_sp._A1_bc48__testmultiplegenomes.RAST.CDS.1547 or Psychrobacter_sp._A1_bc48__testmultiplegenomes.RAST.CDS.274

154. 10-Formyltetrahydrofolate:L-glutamate ligase (ADP-forming), EC 6.3.2.12, 6.3.2.17
   ATP + L-Glutamate + 10-Formyltetrahydrofolate → ADP + Phosphate + H+ + 10-Formyl-THF-L-glutamate  (cytosol_0)
   Genes: Psychrobacter_sp._A1_bc48__testmultiplegenomes.RAST.CDS.822 and Psychrobacter_sp._A1_bc48__testmultiplegenomes.RAST.CDS.822

155. methionyl aminopeptidase
   H2O + ala-L-glu-L ⇌ L-Glutamate + L-Alanine  (cytosol_0)
   Genes: Psychrobacter_sp._A1_bc48__testmultiplegenomes.RAST.CDS.778 or Psychrobacter_sp._A1_bc48__testmultiplegenomes.RAST.CDS.1547 or Psychrobacter_sp._A1_bc48__testmultiplegenomes.RAST.CDS.274

156. gamma glutamyltranspeptidase family protein, EC 2.3.2.2
   L-Glutamate + H+ + L-3-Cyanoalanine → H2O + CO2 + gamma-Glutamyl-3-aminopropiononitrile  (cytosol_0)
   Genes: Psychrobacter_sp._A1_bc48__testmultiplegenomes.RAST.CDS.1948

157. methionyl aminopeptidase
   H2O + ala-L-Thr-L ⇌ L-Alanine + L-Threonine  (cytosol_0)
   Genes: Psychrobacter_sp._A1_bc48__testmultiplegenomes.RAST.CDS.778 or Psychrobacter_sp._A1_bc48__testmultiplegenomes.RAST.CDS.1547 or Psychrobacter_sp._A1_bc48__testmultiplegenomes.RAST.CDS.274

158. aminopeptidase, EC 3.4.13.18
   H2O + Ala-Gln ⇌ L-Alanine + L-Glutamine  (cytosol_0)
   Genes: Psychrobacter_sp._A1_bc48__testmultiplegenomes.RAST.CDS.778 or Psychrobacter_sp._A1_bc48__testmultiplegenomes.RAST.CDS.1547 or Psychrobacter_sp._A1_bc48__testmultiplegenomes.RAST.CDS.274

159. aminopeptidase, EC 3.4.13.18
   H2O + ala-L-asp-L ⇌ L-Alanine + L-Aspartate  (cytosol_0)
   Genes: Psychrobacter_sp._A1_bc48__testmultiplegenomes.RAST.CDS.778 or Psychrobacter_sp._A1_bc48__testmultiplegenomes.RAST.CDS.1547 or Psychrobacter_sp._A1_bc48__testmultiplegenomes.RAST.CDS.274

160. aminopeptidase, EC 3.4.13.18
   H2O + Ala-His ⇌ L-Alanine + L-Histidine  (cytosol_0)
   Genes: Psychrobacter_sp._A1_bc48__testmultiplegenomes.RAST.CDS.778 or Psychrobacter_sp._A1_bc48__testmultiplegenomes.RAST.CDS.1547 or Psychrobacter_sp._A1_bc48__testmultiplegenomes.RAST.CDS.274

161. methionyl aminopeptidase
   H2O + H+ + met-L-ala-L ⇌ L-Alanine + L-Methionine  (cytosol_0)
   Genes: Psychrobacter_sp._A1_bc48__testmultiplegenomes.RAST.CDS.778 or Psychrobacter_sp._A1_bc48__testmultiplegenomes.RAST.CDS.1547 or Psychrobacter_sp._A1_bc48__testmultiplegenomes.RAST.CDS.274

162. aminopeptidase, EC 3.4.13.18
   H2O + Gly-Met ⇌ Glycine + L-Methionine  (cytosol_0)
   Genes: Psychrobacter_sp._A1_bc48__testmultiplegenomes.RAST.CDS.778 or Psychrobacter_sp._A1_bc48__testmultiplegenomes.RAST.CDS.1547 or Psychrobacter_sp._A1_bc48__testmultiplegenomes.RAST.CDS.274

163. Gly-Leu aminopeptidase, EC 3.4.11.2
   H2O + Gly-Leu ⇌ Glycine + L-Leucine  (cytosol_0)
   Genes: Psychrobacter_sp._A1_bc48__testmultiplegenomes.RAST.CDS.778 or Psychrobacter_sp._A1_bc48__testmultiplegenomes.RAST.CDS.1547 or Psychrobacter_sp._A1_bc48__testmultiplegenomes.RAST.CDS.274

164. methionyl aminopeptidase
   H2O + gly-asn-L ⇌ Glycine + L-Asparagine  (cytosol_0)
   Genes: Psychrobacter_sp._A1_bc48__testmultiplegenomes.RAST.CDS.778 or Psychrobacter_sp._A1_bc48__testmultiplegenomes.RAST.CDS.1547 or Psychrobacter_sp._A1_bc48__testmultiplegenomes.RAST.CDS.274

165. L phenylalanine tetrahydrobiopterin oxygen oxidoreductase4 hydroxylating, EC 1.14.16.1
   O2 + L-Phenylalanine + Tetrahydrobiopterin → L-Tyrosine + 4a-Hydroxytetrahydrobiopterin  (cytosol_0)
   Genes: Psychrobacter_sp._A1_bc48__testmultiplegenomes.RAST.CDS.1924

166. 4a-hydroxytetrahydrobiopterin hydro-lyase, EC 4.2.1.96
   4a-Hydroxytetrahydrobiopterin ⇌ H2O + Dihydrobiopterin  (cytosol_0)
   Genes: Psychrobacter_sp._A1_bc48__testmultiplegenomes.RAST.CDS.1923 or Psychrobacter_sp._A1_bc48__testmultiplegenomes.RAST.CDS.409

167. L-allo-threonine dehydrogenase
   NADP + L-Allothreonine ⇌ NADPH + H+ + L-2-Amino-acetoacetate  (cytosol_0)
   Genes: Psychrobacter_sp._A1_bc48__testmultiplegenomes.RAST.CDS.3057

168. P1 P5 bis5 adenosylpentaphosphate nucleotidohydrolase ATP forming, EC 3.6.1.61
   H2O + Bis(5'-adenosyl) pentaphosphate ⇌ ATP + ADP  (cytosol_0)
   Genes: Psychrobacter_sp._A1_bc48__testmultiplegenomes.RAST.CDS.1610

169. Methyltransferase, EC 2.1.1.-
   S-Adenosyl-L-methionine + Tetrahydropteroyltri-L-glutamate → S-Adenosyl-homocysteine + H+ + 5-Methyltetrahydropteroyltri-L-glutamate  (cytosol_0)
   Genes: Psychrobacter_sp._A1_bc48__testmultiplegenomes.RAST.CDS.98

170. diacylglycerol kinase (n-C14:1), EC 2.7.1.107
   ATP + 1,2-Diacyl-sn-glycerol ditetradec-7-enoyl → ADP + 1,2-ditetradec-7-enoyl-sn-glycerol 3-phosphate  (cytosol_0)
   Genes: Psychrobacter_sp._A1_bc48__testmultiplegenomes.RAST.CDS.3014 or Psychrobacter_sp._A1_bc48__testmultiplegenomes.RAST.CDS.1038 or Psychrobacter_sp._A1_bc48__testmultiplegenomes.RAST.CDS.1790

171. CDP-diacylglycerol synthetase (n-C14:1), EC 2.7.7.41
   CTP + 1,2-ditetradec-7-enoyl-sn-glycerol 3-phosphate → PPi + H+ + CDP-1,2-ditetradec-7-enoylglycerol  (cytosol_0)
   Genes: Psychrobacter_sp._A1_bc48__testmultiplegenomes.RAST.CDS.976 or Psychrobacter_sp._A1_bc48__testmultiplegenomes.RAST.CDS.2460

172. anteisoheptadecanoyl-Diacylglycerol kinase, EC 2.7.1.107
   ATP + 1,2-Dianteisoheptadecanoyl-sn-glycerol ⇌ ADP + 1,2-dianteisoheptadecanoyl-sn-glycerol 3-phosphate  (cytosol_0)
   Genes: Psychrobacter_sp._A1_bc48__testmultiplegenomes.RAST.CDS.1790 or Psychrobacter_sp._A1_bc48__testmultiplegenomes.RAST.CDS.1038 or Psychrobacter_sp._A1_bc48__testmultiplegenomes.RAST.CDS.3014

173. anteisoheptadecanoyl-phosphatidate cytidylyltransferase, EC 2.7.7.41
   CTP + 1,2-dianteisoheptadecanoyl-sn-glycerol 3-phosphate → PPi + H+ + CDP-1,2-dianteisoheptadecanoylglycerol  (cytosol_0)
   Genes: Psychrobacter_sp._A1_bc48__testmultiplegenomes.RAST.CDS.976 or Psychrobacter_sp._A1_bc48__testmultiplegenomes.RAST.CDS.2460

174. 6-methyl-trans-oct-2-enoyl-ACP:NAD+ oxidoreductase (A-specific), EC 1.3.1.0
   NADH + H+ + 6-methyl-trans-oct-2-enoyl-ACP → NAD + 6-methyl-octanoyl-ACP  (cytosol_0)
   Genes: Psychrobacter_sp._A1_bc48__testmultiplegenomes.RAST.CDS.1668

175. Branched chain acyl CoA dehydrogenase, EC 1.3.99.12
   FADH2 + Tiglyl-CoA → FAD + H+ + 2-Methylbutyryl-CoA  (cytosol_0)
   Genes: Psychrobacter_sp._A1_bc48__testmultiplegenomes.RAST.CDS.1537

176. 12-methyl-trans-tetra-dec-2-enoyl-ACP:NAD+ oxidoreductase (A-specific), EC 1.3.1.0
   NADH + H+ + 12-methyl-trans-tetra-dec-2-enoyl-ACP → NAD + 12-methyl-tetra-decanoyl-ACP  (cytosol_0)
   Genes: Psychrobacter_sp._A1_bc48__testmultiplegenomes.RAST.CDS.1668

177. 13-methyl-3-oxo-tetra-decanoyl-ACP:NADP+ oxidoreductase, EC 1.1.1.0
   NADPH + H+ + 13-methyl-3-oxo-tetra-decanoyl-ACP ⇌ NADP + 13-methyl-3-hydroxy-tetra-decanoyl-ACP  (cytosol_0)
   Genes: Psychrobacter_sp._A1_bc48__testmultiplegenomes.RAST.CDS.743

178. ATP L selenomethione S adenosyltransferase, EC 2.5.1.6
   H2O + ATP + Selenomethionine → Phosphate + PPi + H+ + Se-Adenosylselenomethionine  (cytosol_0)
   Genes: Psychrobacter_sp._A1_bc48__testmultiplegenomes.RAST.CDS.2210

179. 8-methyl-3-oxo-nonanoyl-ACP:NADP+ oxidoreductase, EC 1.1.1.0
   NADPH + H+ + 8-methyl-3-oxo-nonanoyl-ACP ⇌ NADP + 8-methyl-3-hydroxy-nonanoyl-ACP  (cytosol_0)
   Genes: Psychrobacter_sp._A1_bc48__testmultiplegenomes.RAST.CDS.743

180. NAD kinase (dTTP), EC 2.7.1.23
   NAD + TTP → NADP + H+ + dTDP  (cytosol_0)
   Genes: Psychrobacter_sp._A1_bc48__testmultiplegenomes.RAST.CDS.2383

181. methionyl aminopeptidase
   H2O + gly-pro-L → Glycine + L-Proline  (cytosol_0)
   Genes: Psychrobacter_sp._A1_bc48__testmultiplegenomes.RAST.CDS.778 or Psychrobacter_sp._A1_bc48__testmultiplegenomes.RAST.CDS.1547 or Psychrobacter_sp._A1_bc48__testmultiplegenomes.RAST.CDS.274

182. proline oxidase, EC 1.5.1.2
   L-Proline + Ubiquinone-8 → H+ + 1-Pyrroline-5-carboxylate + Ubiquinol-8  (cytosol_0)
   Genes: Psychrobacter_sp._A1_bc48__testmultiplegenomes.RAST.CDS.2049 or Psychrobacter_sp._A1_bc48__testmultiplegenomes.RAST.CDS.2050

183. FACOAL150(anteiso), EC 6.2.1.3
   ATP + CoA + fa4 → PPi + AMP + fa4coa  (cytosol_0)
   Genes: Psychrobacter_sp._A1_bc48__testmultiplegenomes.RAST.CDS.2931 or Psychrobacter_sp._A1_bc48__testmultiplegenomes.RAST.CDS.2930 or Psychrobacter_sp._A1_bc48__testmultiplegenomes.RAST.CDS.1982 or Psychrobacter_sp._A1_bc48__testmultiplegenomes.RAST.CDS.1051 or Psychrobacter_sp._A1_bc48__testmultiplegenomes.RAST.CDS.1981

184. isopentadecanoyl-Diacylglycerol kinase, EC 2.7.1.107
   ATP + 1,2-Diisopentadecanoyl-sn-glycerol ⇌ ADP + 1,2-diisopentadecanoyl-sn-glycerol 3-phosphate  (cytosol_0)
   Genes: Psychrobacter_sp._A1_bc48__testmultiplegenomes.RAST.CDS.1038 or Psychrobacter_sp._A1_bc48__testmultiplegenomes.RAST.CDS.3014 or Psychrobacter_sp._A1_bc48__testmultiplegenomes.RAST.CDS.1790

185. isopentadecanoyl-phosphatidate cytidylyltransferase, EC 2.7.7.41
   CTP + 1,2-diisopentadecanoyl-sn-glycerol 3-phosphate → PPi + H+ + CDP-1,2-diisopentadecanoylglycerol  (cytosol_0)
   Genes: Psychrobacter_sp._A1_bc48__testmultiplegenomes.RAST.CDS.976 or Psychrobacter_sp._A1_bc48__testmultiplegenomes.RAST.CDS.2460

186. 8-methyl-trans-dec-2-enoyl-ACP:NAD+ oxidoreductase (A-specific), EC 1.3.1.0
   NADH + H+ + 8-methyl-trans-dec-2-enoyl-ACP → NAD + 8-methyl-decanoyl-ACP  (cytosol_0)
   Genes: Psychrobacter_sp._A1_bc48__testmultiplegenomes.RAST.CDS.1668

187. diacylglycerol kinase (n-C16:0), EC 2.7.1.107
   ATP + 1,2-Diacyl-sn-glycerol dihexadecanoyl → ADP + 1,2-dihexadecanoyl-sn-glycerol 3-phosphate  (cytosol_0)
   Genes: Psychrobacter_sp._A1_bc48__testmultiplegenomes.RAST.CDS.1038 or Psychrobacter_sp._A1_bc48__testmultiplegenomes.RAST.CDS.3014 or Psychrobacter_sp._A1_bc48__testmultiplegenomes.RAST.CDS.1790

188. CDP-diacylglycerol synthetase (n-C16:0), EC 2.7.7.41
   CTP + 1,2-dihexadecanoyl-sn-glycerol 3-phosphate → PPi + H+ + CDP-1,2-dihexadecanoylglycerol  (cytosol_0)
   Genes: Psychrobacter_sp._A1_bc48__testmultiplegenomes.RAST.CDS.2460 or Psychrobacter_sp._A1_bc48__testmultiplegenomes.RAST.CDS.976

189. 14-methyl-trans-pentadec-2-enoyl-ACP:NAD+ oxidoreductase (A-specific), EC 1.3.1.0
   NADH + H+ + 14-methyl-trans-pentadec-2-enoyl-ACP → NAD + 14-methyl-pentadecanoyl-ACP  (cytosol_0)
   Genes: Psychrobacter_sp._A1_bc48__testmultiplegenomes.RAST.CDS.1668

190. 4-methyl-3-oxo-pentanoyl-ACP:NADP+ oxidoreductase, EC 1.1.1.0
   NADPH + H+ + 4-methyl-3-oxo-pentanoyl-ACP ⇌ NADP + 4-methyl-3-hydroxy-pentanoyl-ACP  (cytosol_0)
   Genes: Psychrobacter_sp._A1_bc48__testmultiplegenomes.RAST.CDS.743

191. 13-methyl-trans-tetra-dec-2-enoyl-ACP:NAD+ oxidoreductase (A-specific), EC 1.3.1.0
   NADH + H+ + 13-methyl-trans-tetra-dec-2-enoyl-ACP → NAD + 13-methyl-tetra-decanoyl-ACP  (cytosol_0)
   Genes: Psychrobacter_sp._A1_bc48__testmultiplegenomes.RAST.CDS.1668

192. 10-methyl-3-oxo-undecanoyl-ACP:NADP+ oxidoreductase, EC 1.1.1.0
   NADPH + H+ + 10-methyl-3-oxo-undecanoyl-ACP ⇌ NADP + 10-methyl-3-hydroxy-undecanoyl-ACP  (cytosol_0)
   Genes: Psychrobacter_sp._A1_bc48__testmultiplegenomes.RAST.CDS.743

193. 5-methyl-3-oxo-hexanoyl-ACP:NADP+ oxidoreductase, EC 1.1.1.0
   NADPH + H+ + 5-methyl-3-oxo-hexanoyl-ACP ⇌ NADP + 5-methyl-3-hydroxy-hexanoyl-ACP  (cytosol_0)
   Genes: Psychrobacter_sp._A1_bc48__testmultiplegenomes.RAST.CDS.743

194. 5-methyl-3-hydroxy-hexanoyl-ACP hydro-lyase, EC 4.2.1.0
   5-methyl-3-hydroxy-hexanoyl-ACP ⇌ H2O + 5-methyl-trans-hex-2-enoyl-ACP  (cytosol_0)
   Genes: Psychrobacter_sp._A1_bc48__testmultiplegenomes.RAST.CDS.2455

195. 5-methyl-trans-hex-2-enoyl-ACP:NAD+ oxidoreductase (A-specific), EC 1.3.1.0
   NADH + H+ + 5-methyl-trans-hex-2-enoyl-ACP → NAD + 5-methyl-hexanoyl-ACP  (cytosol_0)
   Genes: Psychrobacter_sp._A1_bc48__testmultiplegenomes.RAST.CDS.1668

196. Undecaprenyl-diphospho-N-acetylmuramoyl-(N-acetylglucosamine)-, EC 6.3.1.2
   ATP + NH3 + Undecaprenyl-diphospho-N-acetylmuramoyl-(N-acetylglucosamine)-L-alanyl-D-glutamyl-L-lysyl-D-alanyl-D-alanine → ADP + Phosphate + H+ + Undecaprenyl-diphospho-N-acetylmuramoyl-(N-acetylglucosamine)-L-alanyl-D-glutaminyl-L-lysyl-D-alanyl-D-alanine  (cytosol_0)
   Genes: Psychrobacter_sp._A1_bc48__testmultiplegenomes.RAST.CDS.1653

197. 10-methyl-trans-undec-2-enoyl-ACP:NAD+ oxidoreductase (A-specific), EC 1.3.1.0
   NADH + H+ + 10-methyl-trans-undec-2-enoyl-ACP → NAD + 10-methyl-undecanoyl-ACP  (cytosol_0)
   Genes: Psychrobacter_sp._A1_bc48__testmultiplegenomes.RAST.CDS.1668

198. 6-methyl-trans-hept-2-enoyl-ACP:NAD+ oxidoreductase (A-specific), EC 1.3.1.0
   NADH + H+ + 6-methyl-trans-hept-2-enoyl-ACP → NAD + 6-methyl-heptanoyl-ACP  (cytosol_0)
   Genes: Psychrobacter_sp._A1_bc48__testmultiplegenomes.RAST.CDS.1668

199. guanylate kinase (GMP:dATP)
   H+ + dATP + GMP ⇌ GDP + dADP  (cytosol_0)
   Genes: Psychrobacter_sp._A1_bc48__testmultiplegenomes.RAST.CDS.2743

200. RNA transcription
   → RNA transcription  (cytosol_0)
   Genes: Psychrobacter_sp._A1_bc48__testmultiplegenomes.RAST.CDS.868 and Psychrobacter_sp._A1_bc48__testmultiplegenomes.RAST.CDS.696 and (Psychrobacter_sp._A1_bc48__testmultiplegenomes.RAST.CDS.2956 or Psychrobacter_sp._A1_bc48__testmultiplegenomes.RAST.CDS.2957) and (Psychrobacter_sp._A1_bc48__testmultiplegenomes.RAST.CDS.2957 or Psychrobacter_sp._A1_bc48__testmultiplegenomes.RAST.CDS.2956) and Psychrobacter_sp._A1_bc48__testmultiplegenomes.RAST.CDS.298 and Psychrobacter_sp._A1_bc48__testmultiplegenomes.RAST.CDS.202 and Psychrobacter_sp._A1_bc48__testmultiplegenomes.RAST.CDS.2069 and Psychrobacter_sp._A1_bc48__testmultiplegenomes.RAST.CDS.2714

201. 3-hydroxyacyl-[acyl-carrier-protein] dehydratase (n-C12:1), EC 4.2.1.61
   (R)-3-hydroxy-cis-dodec-5-enoyl-[acyl-carrier protein] ⇌ H2O + trans-3-cis-5-dodecenoyl-[acyl-carrier protein]  (cytosol_0)
   Genes: Psychrobacter_sp._A1_bc48__testmultiplegenomes.RAST.CDS.2455

202. murein D,D-carboxypeptidase (murein5p4p) (periplasm), EC 3.4.16.4
   H2O + two linked disacharide pentapeptide and tetrapeptide murein units (uncrosslinked, middle of chain) ⇌ D-Alanine + two linked disacharide tetrapeptide murein units (uncrosslinked, middle of chain)  (cytosol_0)
   Genes: Psychrobacter_sp._A1_bc48__testmultiplegenomes.RAST.CDS.2513 or Psychrobacter_sp._A1_bc48__testmultiplegenomes.RAST.CDS.771

203. UDP-N-acetylmuramoyl-L-alanyl-D-gamma-glutamyl-meso-2,6-diaminopimelate-D-alanine L,D-carboxypeptidase
   H2O + UDP-N-acetylmuramoyl-L-alanyl-D-gamma-glutamyl-meso-2,6-diaminopimelate-D-alanine ⇌ D-Alanine + UDP-N-acetylmuramoyl-L-alanyl-D-gamma-glutamyl-meso-2-6-diaminopimelate  (cytosol_0)
   Genes: Psychrobacter_sp._A1_bc48__testmultiplegenomes.RAST.CDS.2198

204. murein D,D-carboxypeptidase (murein5px4p) (periplasm), EC 3.4.16.4
   H2O + two disacharide linked murein units, pentapeptide crosslinked tetrapeptide (A2pm->D-ala) (middle of chain) ⇌ D-Alanine + two disacharide linked murein units, tetrapeptide corsslinked tetrapeptide (A2pm->D-ala) (middle of chain)  (cytosol_0)
   Genes: Psychrobacter_sp._A1_bc48__testmultiplegenomes.RAST.CDS.771 or Psychrobacter_sp._A1_bc48__testmultiplegenomes.RAST.CDS.2513

205. Ferrocytochrome-c:oxygen oxidoreductase, EC 1.7.2.1, 1.9.3.1
   O2 + 4 H+ + 4 Cytochrome c2+ → 2 H2O + 4 Cytochrome c3+  (cytosol_0)
   Genes: Psychrobacter_sp._A1_bc48__testmultiplegenomes.RAST.CDS.534

206. 7-methyl-3-oxo-octanoyl-ACP:NADP+ oxidoreductase, EC 1.1.1.0
   NADPH + H+ + 7-methyl-3-oxo-octanoyl-ACP ⇌ NADP + 7-methyl-3-hydroxy-octanoyl-ACP  (cytosol_0)
   Genes: Psychrobacter_sp._A1_bc48__testmultiplegenomes.RAST.CDS.743

207. 7-methyl-3-hydroxy-octanoyl-ACP hydro-lyase, EC 4.2.1.0
   7-methyl-3-hydroxy-octanoyl-ACP ⇌ H2O + 7-methyl-trans-oct-2-enoyl-ACP  (cytosol_0)
   Genes: Psychrobacter_sp._A1_bc48__testmultiplegenomes.RAST.CDS.2455

208. 7-methyl-trans-oct-2-enoyl-ACP:NAD+ oxidoreductase (A-specific), EC 1.3.1.0
   NADH + H+ + 7-methyl-trans-oct-2-enoyl-ACP → NAD + 7-methyl-octanoyl-ACP  (cytosol_0)
   Genes: Psychrobacter_sp._A1_bc48__testmultiplegenomes.RAST.CDS.1668

209. aldehyde dehydrogenase (aminoacetaldehyde, NAD)
   H2O + NAD + Aminoacetaldehyde → NADH + Glycine + 2 H+  (cytosol_0)
   Genes: Psychrobacter_sp._A1_bc48__testmultiplegenomes.RAST.CDS.2547 or Psychrobacter_sp._A1_bc48__testmultiplegenomes.RAST.CDS.2112 or Psychrobacter_sp._A1_bc48__testmultiplegenomes.RAST.CDS.1522

210. aminopeptidase, EC 3.4.13.18
   H2O + Ala-Leu → L-Alanine + L-Leucine  (cytosol_0)
   Genes: Psychrobacter_sp._A1_bc48__testmultiplegenomes.RAST.CDS.778 or Psychrobacter_sp._A1_bc48__testmultiplegenomes.RAST.CDS.1547 or Psychrobacter_sp._A1_bc48__testmultiplegenomes.RAST.CDS.274

211. FACOAL170(anteiso), EC 6.2.1.3
   ATP + CoA + fa12 → PPi + AMP + fa12coa  (cytosol_0)
   Genes: Psychrobacter_sp._A1_bc48__testmultiplegenomes.RAST.CDS.2930 or Psychrobacter_sp._A1_bc48__testmultiplegenomes.RAST.CDS.1982 or Psychrobacter_sp._A1_bc48__testmultiplegenomes.RAST.CDS.2931 or Psychrobacter_sp._A1_bc48__testmultiplegenomes.RAST.CDS.1051 or Psychrobacter_sp._A1_bc48__testmultiplegenomes.RAST.CDS.1981

212. Protein biosynthesis
   → Protein biosynthesis  (cytosol_0)
   Genes: (Psychrobacter_sp._A1_bc48__testmultiplegenomes.RAST.CDS.832 and Psychrobacter_sp._A1_bc48__testmultiplegenomes.RAST.CDS.869 and Psychrobacter_sp._A1_bc48__testmultiplegenomes.RAST.CDS.1175 and Psychrobacter_sp._A1_bc48__testmultiplegenomes.RAST.CDS.849 and Psychrobacter_sp._A1_bc48__testmultiplegenomes.RAST.CDS.1312 and Psychrobacter_sp._A1_bc48__testmultiplegenomes.RAST.CDS.855 and Psychrobacter_sp._A1_bc48__testmultiplegenomes.RAST.CDS.856 and Psychrobacter_sp._A1_bc48__testmultiplegenomes.RAST.CDS.305 and Psychrobacter_sp._A1_bc48__testmultiplegenomes.RAST.CDS.847 and Psychrobacter_sp._A1_bc48__testmultiplegenomes.RAST.CDS.842 and Psychrobacter_sp._A1_bc48__testmultiplegenomes.RAST.CDS.850 and Psychrobacter_sp._A1_bc48__testmultiplegenomes.RAST.CDS.2409 and Psychrobacter_sp._A1_bc48__testmultiplegenomes.RAST.CDS.203 and Psychrobacter_sp._A1_bc48__testmultiplegenomes.RAST.CDS.3098 and Psychrobacter_sp._A1_bc48__testmultiplegenomes.RAST.CDS.3096 and Psychrobacter_sp._A1_bc48__testmultiplegenomes.RAST.CDS.3099 and Psychrobacter_sp._A1_bc48__testmultiplegenomes.RAST.CDS.843 and Psychrobacter_sp._A1_bc48__testmultiplegenomes.RAST.CDS.2730 and Psychrobacter_sp._A1_bc48__testmultiplegenomes.RAST.CDS.190 and Psychrobacter_sp._A1_bc48__testmultiplegenomes.RAST.CDS.2731 and Psychrobacter_sp._A1_bc48__testmultiplegenomes.RAST.CDS.2992 and Psychrobacter_sp._A1_bc48__testmultiplegenomes.RAST.CDS.10 and Psychrobacter_sp._A1_bc48__testmultiplegenomes.RAST.CDS.2967 and Psychrobacter_sp._A1_bc48__testmultiplegenomes.RAST.CDS.1988 and Psychrobacter_sp._A1_bc48__testmultiplegenomes.RAST.CDS.70 and Psychrobacter_sp._A1_bc48__testmultiplegenomes.RAST.CDS.864 and Psychrobacter_sp._A1_bc48__testmultiplegenomes.RAST.CDS.2561 and Psychrobacter_sp._A1_bc48__testmultiplegenomes.RAST.CDS.727 and Psychrobacter_sp._A1_bc48__testmultiplegenomes.RAST.CDS.858 and Psychrobacter_sp._A1_bc48__testmultiplegenomes.RAST.CDS.874 and Psychrobacter_sp._A1_bc48__testmultiplegenomes.RAST.CDS.1246 and Psychrobacter_sp._A1_bc48__testmultiplegenomes.RAST.CDS.834 and Psychrobacter_sp._A1_bc48__testmultiplegenomes.RAST.CDS.853 and Psychrobacter_sp._A1_bc48__testmultiplegenomes.RAST.CDS.1311 and Psychrobacter_sp._A1_bc48__testmultiplegenomes.RAST.CDS.867 and Psychrobacter_sp._A1_bc48__testmultiplegenomes.RAST.CDS.852 and Psychrobacter_sp._A1_bc48__testmultiplegenomes.RAST.CDS.2960 and Psychrobacter_sp._A1_bc48__testmultiplegenomes.RAST.CDS.862 and (Psychrobacter_sp._A1_bc48__testmultiplegenomes.RAST.CDS.934 or Psychrobacter_sp._A1_bc48__testmultiplegenomes.RAST.CDS.935) and Psychrobacter_sp._A1_bc48__testmultiplegenomes.RAST.CDS.1510 and Psychrobacter_sp._A1_bc48__testmultiplegenomes.RAST.CDS.1174 and Psychrobacter_sp._A1_bc48__testmultiplegenomes.RAST.CDS.857 and Psychrobacter_sp._A1_bc48__testmultiplegenomes.RAST.CDS.860 and Psychrobacter_sp._A1_bc48__testmultiplegenomes.RAST.CDS.531 and Psychrobacter_sp._A1_bc48__testmultiplegenomes.RAST.CDS.833 and Psychrobacter_sp._A1_bc48__testmultiplegenomes.RAST.CDS.1166 and Psychrobacter_sp._A1_bc48__testmultiplegenomes.RAST.CDS.844 and Psychrobacter_sp._A1_bc48__testmultiplegenomes.RAST.CDS.3063 and Psychrobacter_sp._A1_bc48__testmultiplegenomes.RAST.CDS.3097 and Psychrobacter_sp._A1_bc48__testmultiplegenomes.RAST.CDS.846 and Psychrobacter_sp._A1_bc48__testmultiplegenomes.RAST.CDS.1310 and Psychrobacter_sp._A1_bc48__testmultiplegenomes.RAST.CDS.1167 and Psychrobacter_sp._A1_bc48__testmultiplegenomes.RAST.CDS.2959 and Psychrobacter_sp._A1_bc48__testmultiplegenomes.RAST.CDS.3032 and Psychrobacter_sp._A1_bc48__testmultiplegenomes.RAST.CDS.1172 and Psychrobacter_sp._A1_bc48__testmultiplegenomes.RAST.CDS.845 and Psychrobacter_sp._A1_bc48__testmultiplegenomes.RAST.CDS.859 and Psychrobacter_sp._A1_bc48__testmultiplegenomes.RAST.CDS.7 and Psychrobacter_sp._A1_bc48__testmultiplegenomes.RAST.CDS.2520 and Psychrobacter_sp._A1_bc48__testmultiplegenomes.RAST.CDS.2378 and Psychrobacter_sp._A1_bc48__testmultiplegenomes.RAST.CDS.854 and Psychrobacter_sp._A1_bc48__testmultiplegenomes.RAST.CDS.848 and Psychrobacter_sp._A1_bc48__testmultiplegenomes.RAST.CDS.713 and Psychrobacter_sp._A1_bc48__testmultiplegenomes.RAST.CDS.122 and Psychrobacter_sp._A1_bc48__testmultiplegenomes.RAST.CDS.861 and Psychrobacter_sp._A1_bc48__testmultiplegenomes.RAST.CDS.1692 and Psychrobacter_sp._A1_bc48__testmultiplegenomes.RAST.CDS.2968 and Psychrobacter_sp._A1_bc48__testmultiplegenomes.RAST.CDS.2910 and Psychrobacter_sp._A1_bc48__testmultiplegenomes.RAST.CDS.866 and Psychrobacter_sp._A1_bc48__testmultiplegenomes.RAST.CDS.851 and Psychrobacter_sp._A1_bc48__testmultiplegenomes.RAST.CDS.865 and Psychrobacter_sp._A1_bc48__testmultiplegenomes.RAST.CDS.2805 and Psychrobacter_sp._A1_bc48__testmultiplegenomes.RAST.CDS.2806) or Psychrobacter_sp._A1_bc48__testmultiplegenomes.RAST.CDS.462 or Psychrobacter_sp._A1_bc48__testmultiplegenomes.RAST.CDS.470 or Psychrobacter_sp._A1_bc48__testmultiplegenomes.RAST.CDS.2961 or Psychrobacter_sp._A1_bc48__testmultiplegenomes.RAST.CDS.2958